One subsystem of AGORA2 Escherichia coli 99 0848, a genome-scale metabolic model of Escherichia coli 99 0848, version 2.01: 3 reactions and 2 genes.

1. 3-Hydroxy-OPC4-CoA :NAD+ Oxidoreductase
   3-Hydroxy-OPC4-CoA + NAD+ <-> 3-Oxo-OPC4-CoA + H+ + NADH  (cytosol)
   Genes: EC990848_RS09815 or EC990848_RS02350

2. 3-Hydroxy-OPC6-CoA:NAD+ Oxidoreductase
   3-Hydroxy-OPC6-CoA + NAD+ <-> 3-Oxo-OPC6-CoA + H+ + NADH  (cytosol)
   Genes: EC990848_RS09815 or EC990848_RS02350

3. 3-Hydroxy-OPC8-CoA:NAD+ Oxidoreductase
   3-Hydroxy-OPC8-CoA + NAD+ <-> 3-Oxo-OPC8-CoA + H+ + NADH  (cytosol)
   Genes: EC990848_RS09815 or EC990848_RS02350

Genes: EC990848_RS09815, EC990848_RS02350

Subsystem: Fatty acid biosynthesis